# Terpenoid backbone biosynthesis - Streptococcus pneumoniae CGSP14 (serotype 14)
KEGG pathway spw00900
Organism: Streptococcus pneumoniae CGSP14 (serotype 14) (Prokaryotes > Bacteria > Bacilli > Streptococcus)
Projected from a reference pathway through KEGG orthologs, so not all of it need apply to this organism.
Class: Metabolism > Metabolism of terpenoids and polyketides

[C10-C20 isoprenoid biosynthesis, bacteria (module M00364, complete in this genome)]
1) Dimethylallyl diphosphate + Isopentenyl diphosphate => Geranyl diphosphate. Dimethylallyl diphosphate + Isopentenyl diphosphate <=> Diphosphate + Geranyl diphosphate (R01658, EC 2.5.1.1). Catalysed by geranylgeranyl diphosphate synthase, type II: SPCG_1095.
2) Geranyl diphosphate + Isopentenyl diphosphate => trans,trans-Farnesyl diphosphate. Geranyl diphosphate + Isopentenyl diphosphate <=> Diphosphate + trans,trans-Farnesyl diphosphate (R02003, EC 2.5.1.10). Catalysed by geranylgeranyl diphosphate synthase, type II: SPCG_1095.
3) trans,trans-Farnesyl diphosphate + Isopentenyl diphosphate => Geranylgeranyl diphosphate. trans,trans-Farnesyl diphosphate + Isopentenyl diphosphate <=> Diphosphate + Geranylgeranyl diphosphate (R02061, EC 2.5.1.29). Catalysed by geranylgeranyl diphosphate synthase, type II: SPCG_1095.

[C5 isoprenoid biosynthesis, mevalonate pathway (module M00095, partly present)]
1) Acetyl-CoA <=> Acetoacetyl-CoA. Reaction R00238. No gene is listed for this step.
2) Acetoacetyl-CoA + Acetyl-CoA => (S)-3-Hydroxy-3-methylglutaryl-CoA. (S)-3-Hydroxy-3-methylglutaryl-CoA + CoA <=> Acetyl-CoA + H2O + Acetoacetyl-CoA (R01978, EC 2.3.3.10). Catalysed by hydroxymethylglutaryl-CoA synthase: mvaS (SPCG_1699).
3) (S)-3-Hydroxy-3-methylglutaryl-CoA => (R)-Mevalonate. Reaction R02082. No gene is listed for this step.
4) (R)-Mevalonate => (R)-5-Phosphomevalonate. ATP + (R)-Mevalonate <=> ADP + (R)-5-Phosphomevalonate (R02245, EC 2.7.1.36). Catalysed by mevalonate kinase: mvk (SPCG_0376).
5) (R)-5-Phosphomevalonate => (R)-5-Diphosphomevalonate. ATP + (R)-5-Phosphomevalonate <=> ADP + (R)-5-Diphosphomevalonate (R03245, EC 2.7.4.2). Catalysed by phosphomevalonate kinase: mvaK2 (SPCG_0378).
6) (R)-5-Diphosphomevalonate => Isopentenyl diphosphate. ATP + (R)-5-Diphosphomevalonate <=> ADP + Orthophosphate + Isopentenyl diphosphate + CO2 (R01121, EC 4.1.1.33). Catalysed by diphosphomevalonate decarboxylase: mvd1 (SPCG_0377).
7) Isopentenyl diphosphate <=> Dimethylallyl diphosphate (R01123, EC 5.3.3.2). Catalysed by isopentenyl-diphosphate Delta-isomerase: fni (SPCG_0379).

[Further reactions]
* (S)-3-Hydroxy-3-methylglutaryl-CoA <=> (R)-Mevalonate. (R)-Mevalonate + CoA + 2 NAD+ <=> (S)-3-Hydroxy-3-methylglutaryl-CoA + 2 NADH + 2 H+ (R02081, EC 1.1.1.88). Catalysed by hydroxymethylglutaryl-CoA reductase: mvaA (SPCG_1698).
* trans,trans-Farnesyl diphosphate => di-trans,poly-cis-Undecaprenyl diphosphate. trans,trans-Farnesyl diphosphate + 8 Isopentenyl diphosphate <=> di-trans,poly-cis-Undecaprenyl diphosphate + 8 Diphosphate (R06447, EC 2.5.1.31). Catalysed by undecaprenyl diphosphate synthase: uppS (SPCG_0271).

[Modules complete in this genome]
* C10-C20 isoprenoid biosynthesis, bacteria (M00364)
